# Flagellar assembly - Kosakonia sp. CCTCC M2018092
KEGG pathway kot02040
Organism: Kosakonia sp. CCTCC M2018092 (Prokaryotes > Bacteria > Enterobacteria > Kosakonia)
The steps and any description are KEGG's general ones. This genome's genes are matched to them by orthology.
Class: Cellular Processes > Cell motility

## Genes
* fliE (EH164_05025): flagellar hook-basal body complex protein FliE [K02408]
* fliE (EH164_08670): flagellar hook-basal body complex protein FliE [K02408]
* fliF (EH164_05030): flagellar basal body M-ring protein FliF [K02409]
* fliF (EH164_08665): flagellar basal body M-ring protein FliF [K02409]
* fliG (EH164_05035): flagellar motor switch protein FliG [K02410]
* fliG (EH164_08660): flagellar motor switch protein FliG [K02410]
* fliH (EH164_05040): flagellar assembly protein FliH [K02411]
* fliH (EH164_08655): flagellar assembly protein FliH [K02411]
* fliI (EH164_05045): flagellum-specific ATP synthase FliI [K02412; EC 7.4.2.8]
* fliI (EH164_08650): flagellum-specific ATP synthase FliI [K02412; EC 7.4.2.8]
* fliJ (EH164_05050): flagellar export protein FliJ [K02413]
* fliJ (EH164_08645): flagella biosynthesis chaperone FliJ [K02413]
* EH164_05055: hypothetical protein [K02414]
* fliK (EH164_08640): flagellar hook length control protein FliK [K02414]
* fliL (EH164_05060): flagellar basal body-associated protein FliL [K02415]
* fliL (EH164_08635): flagellar basal body-associated protein FliL [K02415]
* fliM (EH164_05065): flagellar motor switch protein FliM [K02416]
* fliM (EH164_08630): flagellar motor switch protein FliM [K02416]
* fliN (EH164_05070): flagellar motor switch protein FliN [K02417]
* fliN (EH164_08625): flagellar motor switch protein FliN [K02417]
* fliO (EH164_05075): flagellar biosynthetic protein FliO [K02418]
* fliO (EH164_08620): flagellar type III secretion system protein FliO [K02418]
* fliP (EH164_05080): flagellar biosynthetic protein FliP [K02419]
* fliP (EH164_08615): flagellar biosynthetic protein FliP [K02419]
* fliQ (EH164_05085): flagellar biosynthetic protein FliQ [K02420]
* fliQ (EH164_08610): flagellar biosynthetic protein FliQ [K02420]
* fliR (EH164_05090): flagellar type III secretion system protein FliR [K02421]
* fliR (EH164_08605): flagellar type III secretion system protein FliR [K02421]
* EH164_04990: flagellar protein FlhE [K03516]
* EH164_09340: flagellar protein FlhE [K03516]
* flhA (EH164_04995): flagellar biosynthesis protein FlhA [K02400]
* flhA (EH164_09335): flagellar biosynthesis protein FlhA [K02400]
* flhB (EH164_05000): flagellar type III secretion system protein FlhB [K02401]
* flhB (EH164_09330): flagellar type III secretion system protein FlhB [K02401]
* flgA (EH164_04870): flagellar basal body P-ring formation protein FlgA [K02386]
* flgA (EH164_13905): flagellar basal body P-ring formation protein FlgA [K02386]
* flgB (EH164_04875): flagellar basal body rod protein FlgB [K02387]
* flgB (EH164_13900): flagellar basal body rod protein FlgB [K02387]
* flgC (EH164_04880): flagellar basal body rod protein FlgC [K02388]
* flgC (EH164_13895): flagellar basal body rod protein FlgC [K02388]
* EH164_04885: flagellar biosynthesis protein FlgD [K02389]
* flgD (EH164_13890): flagellar hook assembly protein FlgD [K02389]
* EH164_04890: flagellar hook protein FlgE [K02390]
* EH164_13885: flagellar hook protein FlgE [K02390]
* EH164_04895: flagellar basal body rod protein FlgF [K02391]
* EH164_13880: flagellar basal body rod protein FlgF [K02391]
* flgG (EH164_04900): flagellar basal-body rod protein FlgG [K02392]
* flgG (EH164_13875): flagellar basal-body rod protein FlgG [K02392]
* flgH (EH164_04905): flagellar basal body L-ring protein FlgH [K02393]
* flgH (EH164_13870): flagellar basal body L-ring protein FlgH [K02393]
* EH164_04910: flagellar basal body P-ring protein FlgI [K02394]
* flgI (EH164_13865): flagellar basal body P-ring protein FlgI [K02394]
* flgJ (EH164_04915): flagellar assembly peptidoglycan hydrolase FlgJ [K02395]
* flgJ (EH164_13860): flagellar assembly peptidoglycan hydrolase FlgJ [K02395]
* flgK (EH164_04920): flagellar hook-associated protein FlgK [K02396]
* flgK (EH164_13855): flagellar hook-associated protein FlgK [K02396]
* flgL (EH164_04925): flagellar hook-associated protein 3 [K02397]
* flgL (EH164_13850): flagellar hook-filament junction protein FlgL [K02397]
* EH164_04970: FliC/FljB family flagellin [K02406]
* EH164_12835: flagellin [K02406]
* EH164_10220: flagellin FliC [K02406]
* EH164_08705: flagellin FliC [K02406]
* EH164_08710: flagellin FliC [K02406]
* EH164_08715: flagellin FliC [K02406]
* EH164_08720: flagellin FliC [K02406]
* EH164_04975: flagellar cap protein [K02407]
* fliD (EH164_08700): flagellar filament capping protein FliD [K02407]
* fliS (EH164_04980): flagellar export chaperone FliS [K02422]
* fliS (EH164_08695): flagella export chaperone FliS [K02422]
* EH164_04985: flagellar protein FliT [K02423]
* fliT (EH164_08690): flagella biosynthesis regulatory protein FliT [K02423]
* motA (EH164_04950): flagellar motor stator protein MotA [K02556]
* motA (EH164_09260): flagellar motor stator protein MotA [K02556]
* motB (EH164_04955): motility protein MotB [K02557]
* motB (EH164_09265): motility protein MotB [K02557]
* flgM (EH164_04865): flagellar biosynthesis anti-sigma factor FlgM [K02398]
* flgM (EH164_13910): anti-sigma-28 factor FlgM [K02398]
* EH164_19275: flagellar biosynthesis anti-sigma factor FlgM [K02398]
* EH164_04860: flagellar biosynthesis protein FlgN [K02399]
* flgN (EH164_13915): flagella biosynthesis chaperone FlgN [K02399]
* EH164_08800: cystine ABC transporter substrate-binding protein [K02424]
* fliZ (EH164_08795): flagella biosynthesis regulatory protein FliZ [K02425]
* rpoD (EH164_02905): RNA polymerase sigma factor RpoD [K03086]
* flhD (EH164_04940): flagellar transcriptional regulator FlhD [K02403]
* flhD (EH164_09250): flagellar transcriptional regulator FlhD [K02403]
* flhD (EH164_05105): flagellar transcriptional regulator FlhD [K02403]
* flhC (EH164_04945): flagellar transcriptional regulator FlhC [K02402]
* flhC (EH164_09255): flagellar transcriptional regulator FlhC [K02402]
* flhC (EH164_05100): flagellar transcriptional regulator FlhC [K02402]
* EH164_02395: RNA polymerase factor sigma-54 [K03092]
* EH164_04935: RNA polymerase sigma factor FliA [K02405]
* EH164_19260: FliA/WhiG family RNA polymerase sigma factor [K02405]
* EH164_08790: RNA polymerase sigma factor FliA [K02405]
